One subsystem of 13076.0 (lanl/friendlyNets), a genome-scale metabolic model of Globicatella sanguinis: 8 reactions and 5 genes.
The model file names no subsystems; reactions are grouped by the subsystem or pathway that their identifiers have in BiGG, VMH, KEGG or MetaCyc, so a group may be only a fragment of its pathway.

reaction | equation | compartment | EC | gene rule | PMID
CoA:apo-[acyl-carrier-protein] pantetheinephosphotransferase | apo-ACP + CoA <=> Adenosine 3-5-bisphosphate + ACP | cytosol | 2.7.8.-, 2.7.8.7 | WP_066126544.1 | -
ATP:pantothenate 4'-phosphotransferase | PAN + ATP => ADP + H+ + 4-phosphopantothenate | cytosol | 2.7.1.33 | WP_066125201.1 | -
(R)-4'-Phosphopantothenate:L-cysteine ligase | CTP + L-Cysteine + 4-phosphopantothenate => (R)-4'-Phosphopantothenoyl-L-cysteine + PPi + CMP + 2 H+ | cytosol | 6.3.2.5 | WP_180764779.1 | -
N-[(R)-4'-Phosphopantothenoyl]-L-cysteine carboxy-lyase | H+ + (R)-4'-Phosphopantothenoyl-L-cysteine => CO2 + Phosphopantetheine | cytosol | 4.1.1.36 | WP_180764779.1 | -
ATP:pantetheine-4'-phosphate adenylyltransferase | Phosphopantetheine + ATP => PPi + Dephospho-CoA | cytosol | 2.7.7.3 | WP_066126503.1 | -
ATP:dephospho-CoA 3'-phosphotransferase | Dephospho-CoA + ATP => ADP + CoA + H+ | cytosol | 2.7.1.24 | WP_101813564.1 | -
(R)-4'-Phosphopantothenate:L-cysteine ligase | ATP + L-Cysteine + 4-phosphopantothenate => PPi + AMP + 2 H+ + (R)-4'-Phosphopantothenoyl-L-cysteine | cytosol | 6.3.2.5, 6.3.2.51 | WP_180764779.1 | -
ATP:pantothenate 4'-phosphotransferase | Pantetheine + ATP => ADP + H+ + Phosphopantetheine | cytosol | 2.7.1.33, 2.7.1.34 | WP_066125201.1 | -

Genes: WP_180764779.1, WP_101813564.1, WP_066126503.1, WP_066126544.1, WP_066125201.1

Subsystem: Pantothenate and CoA biosynthesis